Galactose metabolism in Mycoplasmoides pneumoniae 85138
Subsystem of 1263760.3 (emmamglass/PATHGENN), a genome-scale metabolic model of Mycoplasmoides pneumoniae 85138. It holds 6 reactions and 3 genes.
The model file names no subsystems; reactions are grouped by the subsystem or pathway that their identifiers have in BiGG, VMH, KEGG or MetaCyc, so a group may be only a fragment of its pathway.
The model names genes by KEGG entries, such as mpn:MPN302. These are probably homologs, not this organism's own genes.

1. CTP:D-Tagatose 6-phosphate 1-phosphotransferase (rxn32803_c), EC 2.7.1.11
   CTP + D-Tagatose 6-phosphate <-> CDP + D-Tagatose 1,6-biphosphate + H+  (cytosol)
   Genes: mpn:MPN302

2. ITP:D-Tagatose 6-phosphate 1-phosphotransferase (rxn32571_c), EC 2.7.1.11
   ITP + D-Tagatose 6-phosphate <-> IDP + H+ + D-Tagatose 1,6-biphosphate  (cytosol)
   Genes: mpn:MPN302

3. UTP:D-Tagatose 6-phosphate 1-phosphotransferase (rxn32492_c), EC 2.7.1.11
   UTP + D-Tagatose 6-phosphate <-> UDP + H+ + D-Tagatose 1,6-biphosphate  (cytosol)
   Genes: mpn:MPN302

4. ATP:D-tagatose-6-phosphate 1-phosphotransferase (rxn33087_c), EC 2.7.1.11, 2.7.1.144, 2.7.1.56
   ATP + D-Tagatose 6-phosphate <-> ADP + H+ + D-Tagatose 1,6-biphosphate  (cytosol)
   Genes: mpn:MPN302

5. 4-epimerase (rxn38829_c), EC 5.1.3.2
   UDP-glucose <-> UDP-galactose  (cytosol)
   Genes: mpn:MPN257

6. UDP-D-galactopyranose furanomutase (rxn00358_c), EC 5.4.99.9
   UDP-galactose <-> UDP-D-galacto-1,4-furanose  (cytosol)
   Genes: mpn:MPN278

Genes: mpn:MPN302, mpn:MPN278, mpn:MPN257